Glycerophospholipid metabolism in Thioalkalivibrio versutus
Subsystem of KBase model GCF_001020955.1, a genome-scale metabolic model of Thioalkalivibrio versutus. It holds 100 reactions and 16 genes.
The model file names no subsystems; reactions are grouped by the subsystem or pathway that their identifiers have in BiGG, VMH, KEGG or MetaCyc, so a group may be only a fragment of its pathway.

1. Lysophospholipase L1 (2-acylglycerophosphoethanolamine, n-C16:1) (periplasm), EC 3.1.1.5
   H2O + 1-Acyl-sn-glycero-3-phosphoethanolamine hexadec-9-enoyl <=> H+ + Glycerophosphoethanolamine + hexadecenoate  (cytosol)
   Genes: TVD_RS03765 and TVD_RS13455

2. Lysophospholipase L2 (2-acylglycerophosphoethanolamine, n-C12:0), EC 3.1.1.5
   H2O + 2-Acyl-sn-glycero-3-phosphoethanolamine dodecanoyl <=> H+ + Glycerophosphoethanolamine + ddca  (cytosol)
   Genes: TVD_RS03765 and TVD_RS13455

3. Lysophospholipase L1 (2-acylglycerophosphoethanolamine, n-C18:1) (periplasm), EC 3.1.1.5
   H2O + L-2-Lysophosphatidylethanolamine <=> H+ + Glycerophosphoethanolamine + octadecenoate  (cytosol)
   Genes: TVD_RS03765 and TVD_RS13455

4. Lysophospholipase L2 (2-acylglycerophosphoethanolamine, n-C16:0), EC 3.1.1.5
   H2O + 2-Acyl-sn-glycero-3-phosphoethanolamine (n-C16:0) <=> H+ + Palmitate + Glycerophosphoethanolamine  (cytosol)
   Genes: TVD_RS03765 and TVD_RS13455

5. Lysophospholipase L1 (2-acylglycerophosphotidate, n-C16:0) (periplasm), EC 3.1.1.5
   H2O + 1-hexadecanoyl-sn-glycerol 3-phosphate <=> 2 H+ + Glycerol-3-phosphate + Palmitate  (cytosol)
   Genes: TVD_RS03765 and TVD_RS13455

6. Lysophospholipase L2 (2-acylglycerophosphotidate, n-C12:0), EC 3.1.1.5
   H2O + 2-dodecanoyl-sn-glycerol 3-phosphate <=> 2 H+ + Glycerol-3-phosphate + ddca  (cytosol)
   Genes: TVD_RS03765 and TVD_RS13455

7. Lysophospholipase L1 (2-acylglycerophosphotidate, n-C12:0) (periplasm), EC 3.1.1.5
   H2O + 1-dodecanoyl-sn-glycerol 3-phosphate <=> H+ + Glycerol-3-phosphate + ddca  (cytosol)
   Genes: TVD_RS03765 and TVD_RS13455

8. Lysophospholipase L2 (2-acylglycerophosphotidate, n-C18:1), EC 3.1.1.5
   H2O + 2-octadec-11-enoyl-sn-glycerol 3-phosphate <=> 2 H+ + Glycerol-3-phosphate + octadecenoate  (cytosol)
   Genes: TVD_RS03765 and TVD_RS13455

9. Lysophospholipase L1 (2-acylglycerophosphotidate, n-C18:1) (periplasm), EC 3.1.1.5
   H2O + 1-octadec-11-enoyl-sn-glycerol 3-phosphate <=> 2 H+ + Glycerol-3-phosphate + octadecenoate  (cytosol)
   Genes: TVD_RS03765 and TVD_RS13455

10. sn-Glycerol-3-phosphate:NADP+ 2-oxidoreductase, EC 1.1.1.94
   NADP + Glycerol-3-phosphate <=> NADPH + H+ + Glycerone-phosphate  (cytosol)
   Genes: TVD_RS11265
   KEGG R00844

11. sn-Glycerol-3-phosphate:NAD+ 2-oxidoreductase, EC 1.1.1.8, 1.1.1.94
   NAD + Glycerol-3-phosphate <=> NADH + H+ + Glycerone-phosphate  (cytosol)
   Genes: TVD_RS11265
   KEGG R00842

12. glycerol-3-phosphate acyltransferase (C18:0), EC 2.3.1.15
   H+ + Glycerol-3-phosphate + Octadecanoyl-ACP => ACP + 1-octadecanoyl-sn-glycerol 3-phosphate  (cytosol)
   Genes: TVD_RS12870 and TVD_RS08540

13. Lysophospholipase L1 (2-acylglycerophosphotidate, n-C18:0) (periplasm), EC 3.1.1.5
   H2O + 1-octadecanoyl-sn-glycerol 3-phosphate <=> H+ + Glycerol-3-phosphate + ocdca  (cytosol)
   Genes: TVD_RS03765 and TVD_RS13455

14. Phosphatidylglycerol synthase (n-C16:0), EC 2.7.8.5
   Glycerol-3-phosphate + CDP-1,2-dihexadecanoylglycerol <=> CMP + Phosphatidylglycerophosphate dihexadecanoyl  (cytosol)
   Genes: TVD_RS10135 and TVD_RS08505 and TVD_RS09880

15. phosphatidylglycerol phosphate phosphatase (n-C16:0), EC 3.1.3.27
   H2O + Phosphatidylglycerophosphate dihexadecanoyl => Phosphate + H+ + Phosphatidylglycerol dihexadecanoyl  (cytosol)
   Genes: TVD_RS04275

16. Phosphatidylglycerol synthase (n-C18:1), EC 2.7.8.5
   Glycerol-3-phosphate + CDP-1,2-dioctadec-11-enoylglycerol <=> CMP + Phosphatidylglycerophosphate dioctadec-11-enoyl  (cytosol)
   Genes: TVD_RS10135 and TVD_RS08505 and TVD_RS09880

17. phosphatidylglycerol phosphate phosphatase (n-C18:1), EC 3.1.3.27
   H2O + Phosphatidylglycerophosphate dioctadec-11-enoyl => Phosphate + H+ + Phosphatidylglycerol dioctadec-11-enoyl  (cytosol)
   Genes: TVD_RS04275

18. Lysophospholipase L2 (2-acylglycerophosphotidate, n-C18:0), EC 3.1.1.5
   H2O + 2-octadecanoyl-sn-glycerol 3-phosphate <=> 2 H+ + Glycerol-3-phosphate + ocdca  (cytosol)
   Genes: TVD_RS03765 and TVD_RS13455

19. Lysophospholipase L2 (2-acylglycerophosphotidate, n-C16:1), EC 3.1.1.5
   H2O + 2-hexadec-9-enoyl-sn-glycerol 3-phosphate <=> 2 H+ + Glycerol-3-phosphate + hexadecenoate  (cytosol)
   Genes: TVD_RS03765 and TVD_RS13455

20. glycerol-3-phosphate acyltransferase (C12:0), EC 2.3.1.15
   Glycerol-3-phosphate + Dodecanoyl-ACP => ACP + 1-dodecanoyl-sn-glycerol 3-phosphate  (cytosol)
   Genes: TVD_RS12870 and TVD_RS08540

21. 1-tetradecanoyl-sn-glycerol 3-phosphate O-acyltransferase (n-C12:0), EC 2.3.1.51
   H+ + Dodecanoyl-ACP + 1-dodecanoyl-sn-glycerol 3-phosphate => ACP + 1,2-didodecanoyl-sn-glycerol 3-phosphate  (cytosol)
   Genes: TVD_RS00010 and TVD_RS04185

22. CDP-diacylglycerol synthetase (n-C12:0), EC 2.7.7.41
   CTP + 1,2-didodecanoyl-sn-glycerol 3-phosphate <=> PPi + H+ + CDP-1,2-didodecanoylglycerol  (cytosol)
   Genes: TVD_RS07260

23. Phosphatidylserine syntase (n-C12:0), EC 2.7.8.8
   L-Serine + CDP-1,2-didodecanoylglycerol => CMP + 2 H+ + phosphatidylserine didodecanoyl  (cytosol)
   Genes: TVD_RS10490

24. Phosphatidylserine decarboxylase (n-C12:0), EC 4.1.1.65
   2 H+ + phosphatidylserine didodecanoyl <=> CO2 + phosphatidylethanolamine didodecanoyl  (cytosol)
   Genes: TVD_RS10495 and TVD_RS10425

25. Phosphatidylglycerol synthase (n-C12:0), EC 2.7.8.5
   Glycerol-3-phosphate + CDP-1,2-didodecanoylglycerol <=> CMP + Phosphatidylglycerophosphate didodecanoyl  (cytosol)
   Genes: TVD_RS10135 and TVD_RS08505 and TVD_RS09880

26. phosphatidylglycerol phosphate phosphatase (n-C14:0), EC 3.1.3.27
   H2O + Phosphatidylglycerophosphate didodecanoyl => Phosphate + H+ + Phosphatidylglycerol didodecanoyl  (cytosol)
   Genes: TVD_RS04275

27. diacylglycerol kinase (n-C12:0), EC 2.7.1.107
   ATP + 1,2-Diacyl-sn-glycerol didodecanoyl <=> ADP + 1,2-didodecanoyl-sn-glycerol 3-phosphate  (cytosol)
   Genes: TVD_RS04135

28. Phosphatidylglycerol synthase (n-C18:0), EC 2.7.8.5
   Glycerol-3-phosphate + CDP-1,2-dioctadecanoylglycerol <=> CMP + Phosphatidylglycerophosphate dioctadecanoyl  (cytosol)
   Genes: TVD_RS10135 and TVD_RS08505 and TVD_RS09880

29. phosphatidylglycerol phosphate phosphatase (n-C18:0), EC 3.1.3.27
   H2O + Phosphatidylglycerophosphate dioctadecanoyl => Phosphate + H+ + Phosphatidylglycerol dioctadecanoyl  (cytosol)
   Genes: TVD_RS04275

30. Lysophospholipase L2 (2-acylglycerophosphotidate, n-C16:0), EC 3.1.1.5
   H2O + 2-hexadecanoyl-sn-glycerol 3-phosphate <=> 2 H+ + Glycerol-3-phosphate + Palmitate  (cytosol)
   Genes: TVD_RS03765 and TVD_RS13455

31. glycerol-3-phosphate acyltransferase (C14:0), EC 2.3.1.15
   Glycerol-3-phosphate + Myristoyl-ACP => ACP + 1-tetradecanoyl-sn-glycerol 3-phosphate  (cytosol)
   Genes: TVD_RS12870 and TVD_RS08540

32. 1-tetradecanoyl-sn-glycerol 3-phosphate O-acyltransferase (n-C14:0), EC 2.3.1.51
   H+ + Myristoyl-ACP + 1-tetradecanoyl-sn-glycerol 3-phosphate => ACP + 1,2-ditetradecanoyl-sn-glycerol 3-phosphate  (cytosol)
   Genes: TVD_RS00010 and TVD_RS04185

33. CDP-diacylglycerol synthetase (n-C14:0), EC 2.7.7.41
   CTP + 1,2-ditetradecanoyl-sn-glycerol 3-phosphate <=> PPi + H+ + CDP-1,2-ditetradecanoylglycerol  (cytosol)
   Genes: TVD_RS07260

34. Phosphatidylserine syntase (n-C14:0), EC 2.7.8.8
   L-Serine + CDP-1,2-ditetradecanoylglycerol => CMP + 2 H+ + phosphatidylserine ditetradecanoyl  (cytosol)
   Genes: TVD_RS10490

35. Phosphatidylserine decarboxylase (n-C14:0), EC 4.1.1.65
   2 H+ + phosphatidylserine ditetradecanoyl <=> CO2 + phosphatidylethanolamine ditetradecanoyl  (cytosol)
   Genes: TVD_RS10495 and TVD_RS10425

36. Phosphatidylglycerol synthase (n-C14:0), EC 2.7.8.5
   Glycerol-3-phosphate + CDP-1,2-ditetradecanoylglycerol <=> CMP + Phosphatidylglycerophosphate ditetradecanoyl  (cytosol)
   Genes: TVD_RS10135 and TVD_RS08505 and TVD_RS09880

37. phosphatidylglycerol phosphate phosphatase (n-C14:0), EC 3.1.3.27
   H2O + Phosphatidylglycerophosphate ditetradecanoyl => Phosphate + H+ + Phosphatidylglycerol ditetradecanoyl  (cytosol)
   Genes: TVD_RS04275

38. diacylglycerol kinase (n-C14:0), EC 2.7.1.107
   ATP + 1,2-Diacyl-sn-glycerol ditetradecanoyl <=> ADP + 1,2-ditetradecanoyl-sn-glycerol 3-phosphate  (cytosol)
   Genes: TVD_RS04135

39. Lysophospholipase L1 (2-acylglycerophosphotidate, n-C14:0) (periplasm), EC 3.1.1.5
   H2O + 1-tetradecanoyl-sn-glycerol 3-phosphate <=> H+ + Glycerol-3-phosphate + Myristic acid  (cytosol)
   Genes: TVD_RS03765 and TVD_RS13455

40. glycerol-3-phosphate acyltransferase (C18:1), EC 2.3.1.15
   2 H+ + Glycerol-3-phosphate + Octadecenoyl-ACP => ACP + 1-octadec-11-enoyl-sn-glycerol 3-phosphate  (cytosol)
   Genes: TVD_RS12870 and TVD_RS08540

41. 1-octadec-7-enoyl-sn-glycerol 3-phosphate O-acyltransferase (n-C18:1), EC 2.3.1.51
   H+ + Octadecenoyl-ACP + 1-octadec-11-enoyl-sn-glycerol 3-phosphate => ACP + 1,2-dioctadec-11-enoyl-sn-glycerol 3-phosphate  (cytosol)
   Genes: TVD_RS00010 and TVD_RS04185

42. diacylglycerol kinase (n-C18:1), EC 2.7.1.107
   ATP + 1,2-Diacyl-sn-glycerol dioctadec-11-enoyl <=> ADP + 1,2-dioctadec-11-enoyl-sn-glycerol 3-phosphate  (cytosol)
   Genes: TVD_RS04135

43. CDP-diacylglycerol synthetase (n-C18:1), EC 2.7.7.41
   CTP + 1,2-dioctadec-11-enoyl-sn-glycerol 3-phosphate <=> PPi + H+ + CDP-1,2-dioctadec-11-enoylglycerol  (cytosol)
   Genes: TVD_RS07260

44. Phosphatidylserine syntase (n-C18:1), EC 2.7.8.8
   L-Serine + CDP-1,2-dioctadec-11-enoylglycerol => CMP + 2 H+ + phosphatidylserine dioctadec-11-enoyl  (cytosol)
   Genes: TVD_RS10490

45. Phosphatidylserine decarboxylase (n-C18:1), EC 4.1.1.65
   2 H+ + phosphatidylserine dioctadec-11-enoyl <=> CO2 + phosphatidylethanolamine dioctadec-11-enoyl  (cytosol)
   Genes: TVD_RS10495 and TVD_RS10425

46. Phosphatidylglycerol synthase (n-C14:1), EC 2.7.8.5
   Glycerol-3-phosphate + CDP-1,2-ditetradec-7-enoylglycerol <=> CMP + Phosphatidylglycerophosphate ditetradec-7-enoyl  (cytosol)
   Genes: TVD_RS10135 and TVD_RS08505 and TVD_RS09880

47. phosphatidylglycerol phosphate phosphatase (n-C14:1), EC 3.1.3.27
   H2O + Phosphatidylglycerophosphate ditetradec-7-enoyl => Phosphate + H+ + Phosphatidylglycerol ditetradec-7-enoyl  (cytosol)
   Genes: TVD_RS04275

48. Lysophospholipase L2 (2-acylglycerophosphotidate, n-C14:0), EC 3.1.1.5
   H2O + 2-tetradecanoyl-sn-glycerol 3-phosphate <=> 2 H+ + Glycerol-3-phosphate + Myristic acid  (cytosol)
   Genes: TVD_RS03765 and TVD_RS13455

49. glycerol-3-phosphate acyltransferase (C14:1), EC 2.3.1.15
   2 H+ + Glycerol-3-phosphate + Tetradecenoyl-ACP => ACP + 1-tetradec-7-enoyl-sn-glycerol 3-phosphate  (cytosol)
   Genes: TVD_RS12870 and TVD_RS08540

50. Lysophospholipase L1 (2-acylglycerophosphotidate, n-C14:1) (periplasm), EC 3.1.1.5
   H2O + 1-tetradec-7-enoyl-sn-glycerol 3-phosphate => 2 H+ + Glycerol-3-phosphate + tetradecenoate  (cytosol)
   Genes: TVD_RS03765 and TVD_RS13455

51. glycerol-3-phosphate acyltransferase (C16:1), EC 2.3.1.15
   2 H+ + Glycerol-3-phosphate + Hexadecenoyl-ACP => ACP + 1-hexadec-9-enoyl-sn-glycerol 3-phosphate  (cytosol)
   Genes: TVD_RS12870 and TVD_RS08540

52. 1-hexadec-7-enoyl-sn-glycerol 3-phosphate O-acyltransferase (n-C16:1), EC 2.3.1.51
   H+ + Hexadecenoyl-ACP + 1-hexadec-9-enoyl-sn-glycerol 3-phosphate => ACP + 1,2-dihexadec-9-enoyl-sn-glycerol 3-phosphate  (cytosol)
   Genes: TVD_RS00010 and TVD_RS04185

53. CDP-diacylglycerol synthetase (n-C16:1), EC 2.7.7.41
   CTP + 1,2-dihexadec-9-enoyl-sn-glycerol 3-phosphate <=> PPi + H+ + CDP-1,2-dihexadec-9-enoylglycerol  (cytosol)
   Genes: TVD_RS07260

54. Phosphatidylserine syntase (n-C16:1), EC 2.7.8.8
   L-Serine + CDP-1,2-dihexadec-9-enoylglycerol => CMP + 2 H+ + phosphatidylserine dihexadec-9-enoyl  (cytosol)
   Genes: TVD_RS10490

55. Phosphatidylserine decarboxylase (n-C16:1), EC 4.1.1.65
   2 H+ + phosphatidylserine dihexadec-9-enoyl <=> CO2 + phosphatidylethanolamine dihexadec-9enoyl  (cytosol)
   Genes: TVD_RS10495 and TVD_RS10425

56. Phosphatidylglycerol synthase (n-C16:1), EC 2.7.8.5
   Glycerol-3-phosphate + CDP-1,2-dihexadec-9-enoylglycerol <=> CMP + Phosphatidylglycerophosphate dihexadec-9-enoyl  (cytosol)
   Genes: TVD_RS10135 and TVD_RS08505 and TVD_RS09880

57. phosphatidylglycerol phosphate phosphatase (n-C16:1), EC 3.1.3.27
   H2O + Phosphatidylglycerophosphate dihexadec-9-enoyl => Phosphate + H+ + Phosphatidylglycerol dihexadec-9-enoyl  (cytosol)
   Genes: TVD_RS04275

58. diacylglycerol kinase (n-C16:1), EC 2.7.1.107
   ATP + 1,2-Diacyl-sn-glycerol dihexadec-9-enoyl <=> ADP + 1,2-dihexadec-9-enoyl-sn-glycerol 3-phosphate  (cytosol)
   Genes: TVD_RS04135

59. Lysophospholipase L1 (2-acylglycerophosphotidate, n-C16:1) (periplasm), EC 3.1.1.5
   H2O + 1-hexadec-9-enoyl-sn-glycerol 3-phosphate <=> 2 H+ + Glycerol-3-phosphate + hexadecenoate  (cytosol)
   Genes: TVD_RS03765 and TVD_RS13455

60. glycerol-3-phosphate acyltransferase (C16:0), EC 2.3.1.15
   2 H+ + Glycerol-3-phosphate + Palmitoyl-ACP => ACP + 1-hexadecanoyl-sn-glycerol 3-phosphate  (cytosol)
   Genes: TVD_RS12870 and TVD_RS08540

61. 1-hexadecanoyl-sn-glycerol 3-phosphate O-acyltransferase (n-C16:0), EC 2.3.1.51
   H+ + Palmitoyl-ACP + 1-hexadecanoyl-sn-glycerol 3-phosphate => ACP + 1,2-dihexadecanoyl-sn-glycerol 3-phosphate  (cytosol)
   Genes: TVD_RS00010 and TVD_RS04185

62. diacylglycerol kinase (n-C16:0), EC 2.7.1.107
   ATP + 1,2-Diacyl-sn-glycerol dihexadecanoyl <=> ADP + 1,2-dihexadecanoyl-sn-glycerol 3-phosphate  (cytosol)
   Genes: TVD_RS04135

63. CDP-diacylglycerol synthetase (n-C16:0), EC 2.7.7.41
   CTP + 1,2-dihexadecanoyl-sn-glycerol 3-phosphate <=> PPi + H+ + CDP-1,2-dihexadecanoylglycerol  (cytosol)
   Genes: TVD_RS07260

64. Phosphatidylserine syntase (n-C16:0), EC 2.7.8.8
   L-Serine + CDP-1,2-dihexadecanoylglycerol => CMP + 2 H+ + phosphatidylserine dihexadecanoyl  (cytosol)
   Genes: TVD_RS10490

65. Phosphatidylserine decarboxylase (n-C16:0), EC 4.1.1.65
   2 H+ + phosphatidylserine dihexadecanoyl <=> CO2 + phosphatidylethanolamine dihexadecanoyl  (cytosol)
   Genes: TVD_RS10495 and TVD_RS10425

66. Lysophospholipase L1 (2-acylglycerophosphoglycerol, n-C16:1) (periplasm), EC 3.1.1.5
   H2O + 1-Acyl-sn-glycero-3-phosphoglycerol hexadec-9-enoyl <=> H+ + Glycerophosphoglycerol + hexadecenoate  (cytosol)
   Genes: TVD_RS03765 and TVD_RS13455

67. Lysophospholipase L2 (2-acylglycerophosphoglycerol, n-C12:0), EC 3.1.1.5
   H2O + 2-Acyl-sn-glycero-3-phosphoglycerol dodecanoyl <=> H+ + ddca + Glycerophosphoglycerol  (cytosol)
   Genes: TVD_RS03765 and TVD_RS13455

68. Lysophospholipase L1 (2-acylglycerophosphoethanolamine, n-C12:0) (periplasm), EC 3.1.1.5
   H2O + 1-Acyl-sn-glycero-3-phosphoethanolamine dodecanoyl <=> H+ + Glycerophosphoethanolamine + ddca  (cytosol)
   Genes: TVD_RS03765 and TVD_RS13455

69. Lysophospholipase L2 (2-acylglycerophosphoethanolamine, n-C18:1), EC 3.1.1.5
   H2O + 2-Acyl-sn-glycero-3-phosphoethanolamine octadec-11-enoyl <=> H+ + Glycerophosphoethanolamine + octadecenoate  (cytosol)
   Genes: TVD_RS03765 and TVD_RS13455

70. Lysophospholipase L2 (2-acylglycerophosphoethanolamine, n-C14:0), EC 3.1.1.5
   H2O + 2-Acyl-sn-glycero-3-phosphoethanolamine tetradecanoyl <=> H+ + Glycerophosphoethanolamine + Myristic acid  (cytosol)
   Genes: TVD_RS03765 and TVD_RS13455

71. Lysophospholipase L2 (2-acylglycerophosphoethanolamine, n-C18:0), EC 3.1.1.5
   H2O + 2-Acyl-sn-glycero-3-phosphoethanolamine (n-C18:0) <=> H+ + Glycerophosphoethanolamine + ocdca  (cytosol)
   Genes: TVD_RS03765 and TVD_RS13455

72. Lysophospholipase L1 (2-acylglycerophosphoethanolamine, n-C14:0) (periplasm), EC 3.1.1.5
   H2O + 1-Acyl-sn-glycero-3-phosphoethanolamine tetradecanoyl <=> H+ + Glycerophosphoethanolamine + Myristic acid  (cytosol)
   Genes: TVD_RS03765 and TVD_RS13455

73. Lysophospholipase L1 (2-acylglycerophosphoethanolamine, n-C16:0) (periplasm), EC 3.1.1.5
   H2O + 1-Acyl-sn-glycero-3-phosphoethanolamine hexadecanoyl <=> H+ + Palmitate + Glycerophosphoethanolamine  (cytosol)
   Genes: TVD_RS03765 and TVD_RS13455

74. Lysophospholipase L1 (2-acylglycerophosphoglycerol, n-C16:0) (periplasm), EC 3.1.1.5
   H2O + 1-Acyl-sn-glycero-3-phosphoglycerol hexadecanoyl <=> H+ + Palmitate + Glycerophosphoglycerol  (cytosol)
   Genes: TVD_RS03765 and TVD_RS13455

75. Lysophospholipase L2 (2-acylglycerophosphoglycerol, n-C16:0), EC 3.1.1.5
   H2O + 2-Acyl-sn-glycero-3-phosphoglycerol hexadecanoyl <=> H+ + Palmitate + Glycerophosphoglycerol  (cytosol)
   Genes: TVD_RS03765 and TVD_RS13455

76. Lysophospholipase L1 (2-acylglycerophosphoglycerol, n-C18:0) (periplasm), EC 3.1.1.5
   H2O + 1-Acyl-sn-glycero-3-phosphoglycerol octadecanoyl <=> H+ + ocdca + Glycerophosphoglycerol  (cytosol)
   Genes: TVD_RS03765 and TVD_RS13455

77. Lysophospholipase L2 (2-acylglycerophosphoglycerol, n-C18:0), EC 3.1.1.5
   H2O + 2-Acyl-sn-glycero-3-phosphoglycerol octadecanoyl <=> H+ + ocdca + Glycerophosphoglycerol  (cytosol)
   Genes: TVD_RS03765 and TVD_RS13455

78. Lysophospholipase L1 (2-acylglycerophosphoglycerol, n-C14:1) (periplasm), EC 3.1.1.5
   H2O + 1-Acyl-sn-glycero-3-phosphoglycerol tetradec-7-enoyl <=> H+ + Glycerophosphoglycerol + tetradecenoate  (cytosol)
   Genes: TVD_RS03765 and TVD_RS13455

79. Lysophospholipase L2 (2-acylglycerophosphoglycerol, n-C14:0), EC 3.1.1.5
   H2O + 2-Acyl-sn-glycero-3-phosphoglycerol tetradecanoyl <=> H+ + Glycerophosphoglycerol + Myristic acid  (cytosol)
   Genes: TVD_RS03765 and TVD_RS13455

80. Lysophospholipase L2 (2-acylglycerophosphoglycerol, n-C18:1), EC 3.1.1.5
   H2O + 2-Acyl-sn-glycero-3-phosphoglycerol octadec-11-enoyl <=> H+ + Glycerophosphoglycerol + octadecenoate  (cytosol)
   Genes: TVD_RS03765 and TVD_RS13455

81. Lysophospholipase L1 (2-acylglycerophosphoglycerol, n-C12:0) (periplasm), EC 3.1.1.5
   H2O + 1-Acyl-sn-glycero-3-phosphoglycerol dodecanoyl <=> H+ + ddca + Glycerophosphoglycerol  (cytosol)
   Genes: TVD_RS03765 and TVD_RS13455

82. Lysophospholipase L1 (2-acylglycerophosphoglycerol, n-C14:0) (periplasm), EC 3.1.1.5
   H2O + 1-Acyl-sn-glycero-3-phosphoglycerol tetradecanoyl <=> H+ + Glycerophosphoglycerol + Myristic acid  (cytosol)
   Genes: TVD_RS03765 and TVD_RS13455

83. Lysophospholipase L1 (2-acylglycerophosphoglycerol, n-C18:1) (periplasm), EC 3.1.1.5
   H2O + 1-Acyl-sn-glycero-3-phosphoglycerol octadec-11-enoyl <=> H+ + Glycerophosphoglycerol + octadecenoate  (cytosol)
   Genes: TVD_RS03765 and TVD_RS13455

84. Lysophospholipase L2 (2-acylglycerophosphoglycerol, n-C16:1), EC 3.1.1.5
   H2O + 2-Acyl-sn-glycero-3-phosphoglycerol hexadec-9-enoyl <=> H+ + Glycerophosphoglycerol + hexadecenoate  (cytosol)
   Genes: TVD_RS03765 and TVD_RS13455

85. Lysophospholipase L2 (2-acylglycerophosphoethanolamine, n-C16:1), EC 3.1.1.5
   H2O + 2-Acyl-sn-glycero-3-phosphoethanolamine hexadec-9-enoyl <=> H+ + Glycerophosphoethanolamine + hexadecenoate  (cytosol)
   Genes: TVD_RS03765 and TVD_RS13455

86. Lysophospholipase L1 (2-acylglycerophosphoethanolamine, n-C14:1) (periplasm), EC 3.1.1.5
   H2O + 1-Acyl-sn-glycero-3-phosphoethanolamine tetradec-7-enoyl <=> H+ + Glycerophosphoethanolamine + tetradecenoate  (cytosol)
   Genes: TVD_RS03765 and TVD_RS13455

87. 1-tetradec-7-enoyl-sn-glycerol 3-phosphate O-acyltransferase (n-C14:1), EC 2.3.1.51
   H+ + Tetradecenoyl-ACP + 1-tetradec-7-enoyl-sn-glycerol 3-phosphate => ACP + 1,2-ditetradec-7-enoyl-sn-glycerol 3-phosphate  (cytosol)
   Genes: TVD_RS00010 and TVD_RS04185

88. diacylglycerol kinase (n-C14:1), EC 2.7.1.107
   ATP + 1,2-Diacyl-sn-glycerol ditetradec-7-enoyl <=> ADP + 1,2-ditetradec-7-enoyl-sn-glycerol 3-phosphate  (cytosol)
   Genes: TVD_RS04135

89. CDP-diacylglycerol synthetase (n-C14:1), EC 2.7.7.41
   CTP + 1,2-ditetradec-7-enoyl-sn-glycerol 3-phosphate <=> PPi + H+ + CDP-1,2-ditetradec-7-enoylglycerol  (cytosol)
   Genes: TVD_RS07260

90. Phosphatidylserine syntase (n-C14:1), EC 2.7.8.8
   L-Serine + CDP-1,2-ditetradec-7-enoylglycerol => CMP + 2 H+ + phosphatidylserine ditetradec-7-enoyl  (cytosol)
   Genes: TVD_RS10490

91. Phosphatidylserine decarboxylase (n-C14:1), EC 4.1.1.65
   2 H+ + phosphatidylserine ditetradec-7-enoyl <=> CO2 + phosphatidylethanolamine ditetradec-7-enoyl  (cytosol)
   Genes: TVD_RS10495 and TVD_RS10425

92. 1-octadecanoyl-sn-glycerol 3-phosphate O-acyltransferase (n-C18:0), EC 2.3.1.51
   2 H+ + Octadecanoyl-ACP + 1-octadecanoyl-sn-glycerol 3-phosphate => ACP + 1,2-dioctadecanoyl-sn-glycerol 3-phosphate  (cytosol)
   Genes: TVD_RS00010 and TVD_RS04185

93. CDP-diacylglycerol synthetase (n-C18:0), EC 2.7.7.41
   CTP + 1,2-dioctadecanoyl-sn-glycerol 3-phosphate <=> PPi + H+ + CDP-1,2-dioctadecanoylglycerol  (cytosol)
   Genes: TVD_RS07260

94. Phosphatidylserine syntase (n-C18:0), EC 2.7.8.8
   L-Serine + CDP-1,2-dioctadecanoylglycerol => CMP + 2 H+ + phosphatidylserine dioctadecanoyl  (cytosol)
   Genes: TVD_RS10490

95. Phosphatidylserine decarboxylase (n-C18:0), EC 4.1.1.65
   2 H+ + phosphatidylserine dioctadecanoyl <=> CO2 + phosphatidylethanolamine dioctadecanoyl  (cytosol)
   Genes: TVD_RS10495 and TVD_RS10425

96. diacylglycerol kinase (n-C18:0), EC 2.7.1.107
   ATP + 1,2-Diacyl-sn-glycerol dioctadecanoyl <=> ADP + 1,2-dioctadecanoyl-sn-glycerol 3-phosphate  (cytosol)
   Genes: TVD_RS04135

97. Lysophospholipase L2 (2-acylglycerophosphoglycerol, n-C14:1), EC 3.1.1.5
   H2O + 2-Acyl-sn-glycero-3-phosphoglycerol tetradec-7-enoyl => H+ + Glycerophosphoglycerol + tetradecenoate  (cytosol)
   Genes: TVD_RS03765 and TVD_RS13455

98. Lysophospholipase L2 (2-acylglycerophosphoethanolamine, n-C14:1), EC 3.1.1.5
   H2O + 2-Acyl-sn-glycero-3-phosphoethanolamine tetradec-7-enoyl => H+ + Glycerophosphoethanolamine + tetradecenoate  (cytosol)
   Genes: TVD_RS03765 and TVD_RS13455

99. Lysophospholipase L1 (2-acylglycerophosphoethanolamine, n-C18:0) (periplasm), EC 3.1.1.5
   H2O + H+ + L-2-Lysophosphatidylethanolamine => Glycerophosphoethanolamine + ocdca  (cytosol)
   Genes: TVD_RS03765 and TVD_RS13455

100. Lysophospholipase L2 (2-acylglycerophosphotidate, n-C14:1), EC 3.1.1.5
   H2O + 2-tetradec-7-enoyl-sn-glycerol 3-phosphate => 2 H+ + Glycerol-3-phosphate + tetradecenoate  (cytosol)
   Genes: TVD_RS03765 and TVD_RS13455

Genes: TVD_RS03765, TVD_RS13455, TVD_RS00010, TVD_RS04185, TVD_RS04135, TVD_RS07260, TVD_RS10490, TVD_RS10495, TVD_RS10425, TVD_RS04275, TVD_RS11265, TVD_RS12870, TVD_RS08540, TVD_RS10135, TVD_RS08505, TVD_RS09880